# Cardiolipin Biosynthesis CL(i-12:0/a-17:0/18:2(9Z,11Z)/i-22:0)[rac] (SMP0546543)

Organism: Bos taurus
Category: Metabolite Pathway / Metabolic
Propagated by homology from SMP0367006

## Description
Cardiolipin (CL) is an important component of the inner mitochondrial membrane where it constitutes about 20% of the total lipid composition. It is essential for the optimal function of numerous enzymes that are involved in mitochondrial energy metabolism (Wikipedia). Cardiolipin biosynthesis occurs mainly in the mitochondria, but there also exists an alternative synthesis route for CDP-diacylglycerol that takes place in the endoplasmic reticulum. This second route may supplement this pathway. All membrane-localized enzymes are coloured dark green in the image. First, dihydroxyacetone phosphate (or glycerone phosphate) from glycolysis is used by the cytosolic enzyme glycerol-3-phosphate dehydrogenase [NAD(+)] to synthesize sn-glycerol 3-phosphate. Second, the mitochondrial outer membrane enzyme glycerol-3-phosphate acyltransferase esterifies an acyl-group to the sn-1 position of sn-glycerol 3-phosphate to form 1-acyl-sn-glycerol 3-phosphate (lysophosphatidic acid or LPA). Third, the enzyme 1-acyl-sn-glycerol-3-phosphate acyltransferase converts LPA into phosphatidic acid (PA or 1,2-diacyl-sn-glycerol 3-phosphate) by esterifying an acyl-group to the sn-2 position of the glycerol backbone. PA is then transferred to the inner mitochondrial membrane to continue cardiolipin synthesis. Fourth, magnesium-dependent phosphatidate cytidylyltransferase catalyzes the conversion of PA into CDP-diacylglycerol. Fifth, CDP-diacylglycerol--glycerol-3-phosphate 3-phosphatidyltransferase synthesizes phosphatidylglycerophosphate (PGP). Sixth, phosphatidylglycerophosphatase and protein-tyrosine phosphatase dephosphorylates PGP to form phosphatidylglycerol (PG). Last, cardiolipin synthase catalyzes the synthesis of cardiolipin by transferring a phosphatidyl group from a second CDP-diacylglycerol to PG. It requires a divalent metal cation cofactor.

## Reactions among these elements
1. Dihydroxyacetone phosphate + NADH => Glycerol 3-phosphate + NAD; enzyme: Glycerol-3-phosphate dehydrogenase [NAD(+)], cytoplasmic (GPD1)
2. Isododecanoyl-CoA + Glycerol 3-phosphate => Coenzyme A + LysoPA(i-12:0/0:0); enzyme: Glycerol-3-phosphate acyltransferase
3. LysoPA(i-12:0/0:0) + Anteisoheptadecanoyl-CoA => PA(i-12:0/a-17:0) + Coenzyme A; enzyme: 1-Acyl-sn-glycerol-3-phosphate acyltransferase epsilon
4. Cytidine triphosphate + PA(i-12:0/a-17:0) => Pyrophosphate + CDP-DG(i-12:0/a-17:0); enzyme: Phosphatidate cytidylyltransferase 2
5. CDP-DG(i-12:0/a-17:0) + Glycerol 3-phosphate => PGP(i-12:0/a-17:0) + Cytidine monophosphate; enzyme: CDP-diacylglycerol--glycerol-3-phosphate 3-phosphatidyltransferase, mitochondrial

## Proteins
Glycerol-3-phosphate dehydrogenase [NAD(+)], cytoplasmic (GPD1, Q5EA88); Glycerol-3-phosphate dehydrogenase [NAD(+)], cytoplasmic (GPD1, Q2HJE6); Phosphatidate cytidylyltransferase 2 (CDS2, A0JNC1); CDP-diacylglycerol--glycerol-3-phosphate 3-phosphatidyltransferase, mitochondrial (PGS1, Q2KJ28); Glycerol-3-phosphate acyltransferase; 1-Acyl-sn-glycerol-3-phosphate acyltransferase epsilon; Phosphatidylglycerophosphatase and protein-tyrosine phosphatase 1; Cardiolipin synthase

## Genes in the diagram
GPAM, AGPAT4, PTPMT1, CRLS1

## Metabolites
Anteisoheptadecanoyl-CoA; CDP-DG(18:2(9Z,11Z)/i-22:0); CDP-DG(i-12:0/a-17:0); Coenzyme A; Cytidine monophosphate; Cytidine triphosphate; Dihydroxyacetone phosphate; Glycerol 3-phosphate; Hydrogen Ion; Isododecanoyl-CoA; LysoPA(i-12:0/0:0); NAD; NADH; PA(i-12:0/a-17:0); PG(16:0/16:0); PGP(i-12:0/a-17:0); Phosphate; Pyrophosphate; Water

## References
PMID 16305752, PMID 16276094, PMID 19393038